One subsystem of AGORA 1.03 Actinomyces georgiae DSM 6843, a genome-scale metabolic model of Actinomyces georgiae DSM 6843: 11 reactions and 10 genes.

1. 5aizc decarboxylase
   5-amino-1-(5-phospho-D-ribosyl)imidazole-4-carboxylate + proton → 5-amino-1-(5-phospho-D-ribosyl)imidazole + carbon dioxide  (cytosol)
   Genes: (g.207006.CDS.1559 and g.207006.CDS.1569) or g.207006.CDS.1559 or g.207006.CDS.1569

2. Adenosine Deaminase, EC 3.5.4.4
   Adenosine + Water + proton → Inosine + Ammonium  (cytosol)
   Genes: g.207006.CDS.1246

3. Purine-Nucleoside Phosphorylase (Inosine), EC 2.4.2.1, 2.4.2.15
   Inosine + hydrogenphosphate ⇌ Hypoxanthine + alpha-D-Ribose 1-phosphate  (cytosol)
   Genes: g.207006.CDS.2064 or g.207006.CDS.796

4. Purine-Nucleoside Phosphorylase (Deoxyinosine), EC 2.4.2.1, 2.4.2.4
   Deoxyinosine + hydrogenphosphate ⇌ 2-Deoxy-D-ribose 1-phosphate + Hypoxanthine  (cytosol)
   Genes: g.207006.CDS.2064 or g.207006.CDS.796

5. Purine-Nucleoside Phosphorylase (Deoxyadenosine), EC 2.4.2.1
   2-deoxyadenosine + hydrogenphosphate ⇌ 2-Deoxy-D-ribose 1-phosphate + Adenine  (cytosol)
   Genes: g.207006.CDS.2064 or g.207006.CDS.796

6. Purine-Nucleoside Phosphorylase (Deoxyguanosine), EC 2.4.2.1, 2.4.2.4
   Deoxyguanosine + hydrogenphosphate ⇌ 2-Deoxy-D-ribose 1-phosphate + Guanine  (cytosol)
   Genes: g.207006.CDS.2064 or g.207006.CDS.796

7. Guanine Deaminase, EC 3.5.4.3
   Guanine + Water + proton → Ammonium + Xanthine  (cytosol)
   Genes: g.207006.CDS.1246

8. Xanthine phosphoribosyltransferase, reversible
   Diphosphate + Xanthosine 5-phosphate ⇌ 5-Phospho-alpha-D-ribose 1-diphosphate + Xanthine  (cytosol)
   Genes: g.207006.CDS.1936 or g.207006.CDS.1551

9. Purine-Nucleoside Phosphorylase (Guanosine), EC 2.4.2.1, 2.4.2.15
   Guanosine + hydrogenphosphate ⇌ Guanine + alpha-D-Ribose 1-phosphate  (cytosol)
   Genes: g.207006.CDS.2064 or g.207006.CDS.796

10. adenosine hydrolase, EC 3.2.2.1, 3.2.2.7, 3.2.2.8
   Adenosine + Water → Adenine + D-ribose  (cytosol)
   Genes: g.207006.CDS.1688

11. 5-Nucleotidase (IMP), EC 3.1.3.5, 3.1.3.99
   Water + IMP → Inosine + hydrogenphosphate  (cytosol)
   Genes: g.207006.CDS.383 or g.207006.CDS.1978

Genes: g.207006.CDS.1559, g.207006.CDS.1569, g.207006.CDS.1246, g.207006.CDS.1688, g.207006.CDS.383, g.207006.CDS.1978, g.207006.CDS.2064, g.207006.CDS.796, g.207006.CDS.1936, g.207006.CDS.1551

Subsystem: Purine catabolism